# Cardiolipin Biosynthesis CL(12:0/15:1(11Z)/20:0/23:1(9Z)) (SMP0006224, PW007022)

Organism: Saccharomyces cerevisiae
Category: Metabolite Pathway / Metabolic

## Summary
The biosynthesis of cardiolipin (CL) begins in the endoplasmic reticulum. Glycerone phosphate interacts with an NADPH resulting in the release of NADP and glycerol 3-phosphate. Glycerol 3-phosphate reacts with glycerol-3-phosphate O-acyltransferase resulting in the release of 1-acyl-sn-glycerol 3-phosphate (lysophosphatidic acid or LysoPA). The resulting compound reacts with an acyl-CoA via lysophosphatidate acyltransferase, resulting in the release of a phosphatidic acid (PA or 1,2-diacyl-sn-glycerol 3-phosphate). Phosphatidic acid is transported to the mitochondrial outer membrane. Once in, it gets transported into the mitochondrial inner membrane. The phosphatidic acid reacts with cytidine triphosphate through a phosphatidate cytidyltransferase resulting in the release of a CDP-diacylglycerol (CDP-DG). The resulting compound reacts with a glycerol 3-phosphate through a CDP-diacylglycerol-glycerol-3-phosphate 3-phosphatidyltransferase resulting in the release of cytidine monophosphate and phosphatidylglycerophosphate (PGP). PGP reacts with phosphatidylglycerophosphatase GEP4 resulting in the release of phosphatidylglycerol (PG). PG reacts with a CDP-DG through a cardiolipin synthase resulting in the release of CL and cytidine monophosphate. Cardiolipin remodelling begins with the removal of an acyl chain to form 1-monolysocardiolipin (1-MLCL) via the lipase Cld1p. This is followed by the enzyme Taz1p transferring an acyl chain from a phospholipid (e.g. phosphatidylcholine) to reform cardiolipin.

## Reactions and transport
1. Hydrogen Ion + Glycerone phosphate + NADPH => NADP + Glycerol 3-phosphate
2. (2E)-Hexadecenoyl-CoA + Glycerol 3-phosphate => Coenzyme A + 1-palmitoylglycerol 3-phosphate; enzyme: Glycerol-3-phosphate O-acyltransferase (GPT2, SCT1)
3. Palmityl-CoA + 1-palmitoylglycerol 3-phosphate => Coenzyme A + PA(12:0/15:1(11Z)); enzyme: oleoyl-CoA: lysophosphatidate acyltransferase (LOA1, ALE1, TGL4, SLC1, TGL5)
4. Transport: PA(12:0/15:1(11Z)) [Mitochondrial Outer Membrane] => PA(12:0/15:1(11Z)) [Inner Membrane]; transporter: Ups1/Mdm35p heterodimer (UPS1, MDM35)
5. Transport: PA(12:0/15:1(11Z)) [Endoplasmic Reticulum] => PA(12:0/15:1(11Z)) [Mitochondrial Outer Membrane]; transporter: ERMES COMPLEX (MMM1, MDM12, MDM10, MDM34)
6. Cytidine triphosphate + Hydrogen Ion + PA(12:0/15:1(11Z)) => CDP-DG(12:0/15:1(11Z)) + Pyrophosphate; enzyme: Phosphatidate cytidylyltransferase (CDS1, TAM41); EC 2.7.7.41
7. CDP-DG(12:0/15:1(11Z)) + Glycerol 3-phosphate => Cytidine monophosphate + PGP(16:0/16:0) + Hydrogen Ion; enzyme: CDP-diacylglycerol--glycerol-3-phosphate 3-phosphatidyltransferase (PGS1); EC 2.7.8.5
8. Water + PGP(16:0/16:0) => PG(16:0/16:0) + Phosphate; enzyme: Phosphatidylglycerophosphatase GEP4, mitochondrial (GEP4); EC 3.1.3.27
9. PG(16:0/16:0) + CDP-DG(20:0/23:1(9Z)) => Cytidine monophosphate + Hydrogen Ion + CL(12:0/15:1(11Z)/20:0/23:1(9Z)); enzyme: Cardiolipin synthase (CMP-forming) (CRD1); EC 2.7.8.41
10. CL(12:0/15:1(11Z)/20:0/23:1(9Z)) => CL(12:0/15:1(11Z)/20:0/23:1(9Z)) (the change is not specified)
11. CL(12:0/15:1(11Z)/20:0/23:1(9Z)) => 1-MLCL(0:0/16:0/16:0/16:0); enzyme: lipase Cldp1 (CENPK1137D_3078)
12. 1-MLCL(0:0/16:0/16:0/16:0) => 2-MLCL(16:0/16:0/16:0/0:0)
13. 2-MLCL(16:0/16:0/16:0/0:0) => 2-MLCL(16:0/16:0/16:0/0:0) (the change is not specified)
14. 2-MLCL(16:0/16:0/16:0/0:0) => CL(12:0/15:1(11Z)/20:0/23:1(9Z)); enzyme: transacylase Taz1p (CENPK1137D_1833)

## Proteins
Glycerol-3-phosphate O-acyltransferase 2 (GPT2, P36148); Glycerol-3-phosphate O-acyltransferase 1 (SCT1, P32784); acyl-CoA:lyso-phospholipid acyltransferase (ALE1, Q08548); Probable 1-acyl-sn-glycerol-3-phosphate acyltransferase (SLC1, P33333); Lipase 4 (TGL4, P36165); Lysophosphatidic acid:oleoyl-CoA acyltransferase 1 (LOA1, Q06508); Lipase 5 (TGL5, Q12043); CDP-diacylglycerol--glycerol-3-phosphate 3-phosphatidyltransferase (PGS1, P25578); Phosphatidate cytidylyltransferase, mitochondrial (TAM41, P53230); Phosphatidylglycerophosphatase GEP4, mitochondrial (GEP4, P38812); Protein UPS1, mitochondrial (UPS1, Q05776); Mitochondrial distribution and morphology protein 34 (MDM34, P53083); Phosphatidate cytidylyltransferase (CDS1, P38221); Mitochondrial distribution and morphology protein 35 (MDM35, O60200); Maintenance of mitochondrial morphology protein 1 (MMM1, P41800); Mitochondrial distribution and morphology protein 10 (MDM10, P18409); Mitochondrial distribution and morphology protein 12 (MDM12, Q92328); Cardiolipin synthase (CMP-forming) (CRD1, Q07560); lipase Cldp1 (CENPK1137D_3078, N1P9W4); transacylase Taz1p (CENPK1137D_1833, N1NWI7)

## Metabolites
(2E)-Hexadecenoyl-CoA; 1-MLCL(0:0/16:0/16:0/16:0); 1-palmitoylglycerol 3-phosphate; 2-MLCL(16:0/16:0/16:0/0:0); CDP-DG(12:0/15:1(11Z)); CDP-DG(20:0/23:1(9Z)); CL(12:0/15:1(11Z)/20:0/23:1(9Z)); Coenzyme A; Cytidine monophosphate; Cytidine triphosphate; Glycerol 3-phosphate; Glycerone phosphate; Hydrogen Ion; NADP; NADPH; PA(12:0/15:1(11Z)); PG(16:0/16:0); PGP(16:0/16:0); Palmityl-CoA; Phosphate; Pyrophosphate; Water

## References
PMID 8196651, PMID 7961476, PMID 15210723, PMID 7476212, PMID 8789261, PMID 9169874, PMID 11544256, PMID 8196765, PMID 24374639, PMID 7608137, PMID 1332308, PMID 8972579, PMID 8203164